# Taurine and hypotaurine metabolism - Sphingobium sp. WTD-1
KEGG pathway spwt00430
Organism: Sphingobium sp. WTD-1 (Prokaryotes > Bacteria > Alphaproteobacteria > Sphingobium)
The steps and any description are KEGG's general ones. This genome's genes are matched to them by orthology.
Only part of this genome's gene assignments is listed here.
Class: Metabolism > Metabolism of other amino acids

Phosphate acetyltransferase-acetate kinase pathway, acetyl-CoA => acetate (module M00579, complete in this genome)
1. Acetyl-CoA <=> Acetyl phosphate. Acetyl-CoA + Orthophosphate <=> CoA + Acetyl phosphate (R00230, EC 2.3.1.8). Catalysed by phosphate acetyltransferase: N6H05_17505, N6H05_27555.
2. Acetyl phosphate <=> Acetate. ATP + Acetate <=> ADP + Acetyl phosphate (R00315, EC 2.7.2.1). Catalysed by acetate kinase: N6H05_17510, N6H05_27560.

Further reactions
* L-Glutamate => 2-Oxoglutarate. L-Glutamate + NAD+ + H2O <=> 2-Oxoglutarate + Ammonia + NADH + H+ (R00243, EC 1.4.1.2). Catalysed by glutamate dehydrogenase: N6H05_07980.
* Taurine => 5-L-Glutamyl-taurine. (5-L-Glutamyl)-peptide + Taurine <=> Peptide + 5-L-Glutamyl-taurine (R01687, EC 2.3.2.2). Catalysed by gamma-glutamyltranspeptidase / glutathione hydrolase: ggt (N6H05_03600).
* L-Alanine <=> Pyruvate. L-Alanine + NAD+ + H2O <=> Pyruvate + Ammonia + NADH + H+ (R00396, EC 1.4.1.1). Catalysed by alanine dehydrogenase: ald (N6H05_10180).

Modules complete in this genome
* Phosphate acetyltransferase-acetate kinase pathway, acetyl-CoA => acetate (M00579)
